Nucleotides in an organism or community that the file does not name
Subsystem of O_splanchnicus (behzadk/ParaGEM), a genome-scale metabolic model of an organism or community that the file does not name. It holds 3 reactions and 3 genes.
The model file names no subsystems; reactions are grouped by the subsystem or pathway that their identifiers have in BiGG, VMH, KEGG or MetaCyc, so a group may be only a fragment of its pathway.

1. Adenylate kinase (d form)
   DAMP + DATP <=> 2 DADP  (cytosol)
   Genes: ADY31954_1

2. Adenylate kinase
   CMP + CTP <=> 2 CDP  (cytosol)

3. Sulfate adenylyltransferase, EC 2.7.7.4
   ATP + H+ + Sulfate => Adenosine 5'-phosphosulfate + Diphosphate  (cytosol)
   Genes: ADY31645_1 and ADY31646_1